Glycerophospholipid metabolism in Shigella flexneri 2a str 2457T (part 2 of 2)
Subsystem of AGORA2 Shigella flexneri 2a str 2457T, a genome-scale metabolic model of Shigella flexneri 2a str 2457T, version 2.01. It holds 190 reactions and 26 genes.

reaction | equation | compartment | EC | gene rule | PMID
anteisoheptadecanoyl-Phosphatidylglycerophosphate phosphohydrolase | H2O + Phosphatidylglycerophosphate (14-methyl-hexadecanoyl, anteiso-C17) → Phosphatidylglycerol (14-methyl-hexadecanoyl, anteiso-C17) + phosphate | cytosol | 3.1.3.27 | S_RS01900 or S_RS07145 | -
anteisoheptadecanoyl-CDPdiacylglycerol-serine O-phosphatidyltransferase | CDP-1,2-dianteisoheptadecanoylglycerol (14-methyl-hexadecanoyl, anteiso-C17) + L-serine → CMP + H+ + Phosphatidylserine (14-methyl-hexadecanoyl, anteiso-C17) | cytosol | 2.7.8.8 | S_RS14790 | -
anteisoheptadecanoyl-phosphatidylserine decarboxylase | H+ + Phosphatidylserine (14-methyl-hexadecanoyl, anteiso-C17) → CO2 + Phosphatidylethanolamine (14-methyl-hexadecanoyl, anteiso-C17) | cytosol | 4.1.1.65 | S_RS23930 | -
isotetradecanoyl-glycerol-3-phosphate O-acyltransferase | Glycerol 3-phosphate + H+ + fa1coa,Iso-C14:0 CoA Isotetradecanoyl-CoA → 1-isotetradecanoyl-sn-glycerol 3-phosphate (12-methyl-tridecanoyl, iso-C14) + CoA | cytosol | 2.3.1.15 | S_RS18545 or (S_RS17230 and S_RS06100) | -
isotetradecanoyl-1-acylglycerol-3-phosphate O-acyltransferase | 1-isotetradecanoyl-sn-glycerol 3-phosphate (12-methyl-tridecanoyl, iso-C14) + fa1coa,Iso-C14:0 CoA Isotetradecanoyl-CoA → CoA + H+ + 1,2-diisotetradecanoyl-sn-glycerol 3-phosphate (12-methyl-tridecanoyl, iso-C14) | cytosol | 2.3.1.51 | S_RS17020 | -
isotetradecanoyl-phosphatidate cytidylyltransferase | CTP + H+ + 1,2-diisotetradecanoyl-sn-glycerol 3-phosphate (12-methyl-tridecanoyl, iso-C14) → CDP-1,2-diisotetradecanoylglycerol (12-methyl-tridecanoyl, iso-C14) + Diphosphate | cytosol | 2.7.7.41 | S_RS00870 or S_RS07690 | -
isotetradecanoyl-CDPdiacylglycerolsn-glycerol-3-phosphate 3-phosphatidyltransferase | CDP-1,2-diisotetradecanoylglycerol (12-methyl-tridecanoyl, iso-C14) + Glycerol 3-phosphate → CMP + H+ + Phosphatidylglycerophosphate (12-methyltridecanoyl, iso-C14) | cytosol | 2.7.8.5 | S_RS07685 or S_RS10825 | -
isotetradecanoyl-Phosphatidylglycerophosphate phosphohydrolase | H2O + Phosphatidylglycerophosphate (12-methyltridecanoyl, iso-C14) → Phosphatidylglycerol (12-methyltridecanoyl, iso-C14) + phosphate | cytosol | 3.1.3.27 | S_RS01900 or S_RS07145 | -
isotetradecanoyl-CDPdiacylglycerol-serine O-phosphatidyltransferase | CDP-1,2-diisotetradecanoylglycerol (12-methyl-tridecanoyl, iso-C14) + L-serine → CMP + H+ + Phosphatidylserine (12-methyl-tridecanoyl, iso-C14) | cytosol | 2.7.8.8 | S_RS14790 | -
isotetradecanoyl-phosphatidylserine decarboxylase | H+ + Phosphatidylserine (12-methyl-tridecanoyl, iso-C14) → CO2 + Phosphatidylethanolamine (12-methyl-tridecanoyl, iso-C14) | cytosol | 4.1.1.65 | S_RS23930 | -
isopentadecanoyl-glycerol-3-phosphate O-acyltransferase | Glycerol 3-phosphate + H+ + fa3coa,Iso-C15:0 CoA Isopentadecanoyl-CoA → 1-isopentadecanoyl-sn-glycerol 3-phosphate (13-methyl-tetradecanoyl, iso-C15) + CoA | cytosol | 2.3.1.15 | S_RS18545 or (S_RS06100 and S_RS17230) | -
isopentadecanoyl-1-acylglycerol-3-phosphate O-acyltransferase | 1-isopentadecanoyl-sn-glycerol 3-phosphate (13-methyl-tetradecanoyl, iso-C15) + fa3coa,Iso-C15:0 CoA Isopentadecanoyl-CoA → CoA + H+ + 1,2-diisopentadecanoyl-sn-glycerol 3-phosphate (13-methyl-tetradecanoyl, iso-C15) | cytosol | 2.3.1.51 | S_RS17020 | -
isopentadecanoyl-phosphatidate cytidylyltransferase | CTP + H+ + 1,2-diisopentadecanoyl-sn-glycerol 3-phosphate (13-methyl-tetradecanoyl, iso-C15) → CDP-1,2-diisopentadecanoylglycerol (13-methyl-tetradecanoyl, iso-C15) + Diphosphate | cytosol | 2.7.7.41 | S_RS00870 or S_RS07690 | -
isopentadecanoyl-CDPdiacylglycerolsn-glycerol-3-phosphate 3-phosphatidyltransferase | CDP-1,2-diisopentadecanoylglycerol (13-methyl-tetradecanoyl, iso-C15) + Glycerol 3-phosphate → CMP + H+ + Phosphatidylglycerophosphate (13-methyltetradecanoyl, iso-C15) | cytosol | 2.7.8.5 | S_RS07685 or S_RS10825 | -
isopentadecanoyl-Phosphatidylglycerophosphate phosphohydrolase | H2O + Phosphatidylglycerophosphate (13-methyltetradecanoyl, iso-C15) → Phosphatidylglycerol (13-methyltetradecanoyl, iso-C15) + phosphate | cytosol | 3.1.3.27 | S_RS01900 or S_RS07145 | -
isopentadecanoyl-CDPdiacylglycerol-serine O-phosphatidyltransferase | CDP-1,2-diisopentadecanoylglycerol (13-methyl-tetradecanoyl, iso-C15) + L-serine → CMP + H+ + Phosphatidylserine (13-methyl-tetradecanoyl, iso-C15) | cytosol | 2.7.8.8 | S_RS14790 | -
isopentadecanoyl-phosphatidylserine decarboxylase | H+ + Phosphatidylserine (13-methyl-tetradecanoyl, iso-C15) → CO2 + Phosphatidylethanolamine (13-methyl-tetradecanoyl, iso-C15) | cytosol | 4.1.1.65 | S_RS23930 | -
isohexadecanoyl-glycerol-3-phosphate O-acyltransferase | Glycerol 3-phosphate + H+ + fa6coa,Iso-C16:0 CoA Isohexadecanoyl-CoA → 1-isohexadecanoyl-sn-glycerol 3-phosphate (14-methyl-pentadecanoyl, iso-C16) + CoA | cytosol | 2.3.1.15 | S_RS18545 or (S_RS17230 and S_RS06100) | -
isohexadecanoyl-1-acylglycerol-3-phosphate O-acyltransferase | 1-isohexadecanoyl-sn-glycerol 3-phosphate (14-methyl-pentadecanoyl, iso-C16) + fa6coa,Iso-C16:0 CoA Isohexadecanoyl-CoA → CoA + H+ + 1,2-diisohexadecanoyl-sn-glycerol 3-phosphate (14-methyl-pentadecanoyl, iso-C16) | cytosol | 2.3.1.51 | S_RS17020 | -
isohexadecanoyl-phosphatidate cytidylyltransferase | CTP + H+ + 1,2-diisohexadecanoyl-sn-glycerol 3-phosphate (14-methyl-pentadecanoyl, iso-C16) → CDP-1,2-diisohexadecanoylglycerol (14-methyl-pentadecanoyl, iso-C16) + Diphosphate | cytosol | 2.7.7.41 | S_RS07690 or S_RS00870 | -
isohexadecanoyl-CDPdiacylglycerolsn-glycerol-3-phosphate 3-phosphatidyltransferase | CDP-1,2-diisohexadecanoylglycerol (14-methyl-pentadecanoyl, iso-C16) + Glycerol 3-phosphate → CMP + H+ + Phosphatidylglycerophosphate (14-methylpentadecanoyl, iso-C16) | cytosol | 2.7.8.5 | S_RS07685 or S_RS10825 | -
isohexadecanoyl-Phosphatidylglycerophosphate phosphohydrolase | H2O + Phosphatidylglycerophosphate (14-methylpentadecanoyl, iso-C16) → Phosphatidylglycerol (14-methylpentadecanoyl, iso-C16) + phosphate | cytosol | 3.1.3.27 | S_RS01900 or S_RS07145 | -
isohexadecanoyl-CDPdiacylglycerol-serine O-phosphatidyltransferase | CDP-1,2-diisohexadecanoylglycerol (14-methyl-pentadecanoyl, iso-C16) + L-serine → CMP + H+ + Phosphatidylserine (14-methyl-pentadecanoyl, iso-C16) | cytosol | 2.7.8.8 | S_RS14790 | -
isohexadecanoyl-phosphatidylserine decarboxylase | H+ + Phosphatidylserine (14-methyl-pentadecanoyl, iso-C16) → CO2 + Phosphatidylethanolamine (14-methyl-pentadecanoyl, iso-C16) | cytosol | 4.1.1.65 | S_RS23930 | -
isoheptadecanoyl-glycerol-3-phosphate O-acyltransferase | Glycerol 3-phosphate + fa11coa, Iso-C17:0 CoA Isoheptadecanoyl-CoA → 1-isoheptadecanoyl-sn-glycerol 3-phosphate (15-methyl-hexadecanoyl, iso-C17) + CoA | cytosol | 2.3.1.15 | S_RS18545 or (S_RS17230 and S_RS06100) | -
isoheptadecanoyl-1-acylglycerol-3-phosphate O-acyltransferase | 1-isoheptadecanoyl-sn-glycerol 3-phosphate (15-methyl-hexadecanoyl, iso-C17) + fa11coa, Iso-C17:0 CoA Isoheptadecanoyl-CoA → CoA + 1,2-diisoheptadecanoyl-sn-glycerol 3-phosphate (15-methyl-hexadecanoyl, iso-C17) | cytosol | 2.3.1.51 | S_RS17020 | -
isoheptadecanoyl-phosphatidate cytidylyltransferase | CTP + H+ + 1,2-diisoheptadecanoyl-sn-glycerol 3-phosphate (15-methyl-hexadecanoyl, iso-C17) → CDP-1,2-diisoheptadecanoylglycerol (15-methyl-hexadecanoyl, iso-C17) + Diphosphate | cytosol | 2.7.7.41 | S_RS07690 or S_RS00870 | -
isoheptadecanoyl-CDPdiacylglycerolsn-glycerol-3-phosphate 3-phosphatidyltransferase | CDP-1,2-diisoheptadecanoylglycerol (15-methyl-hexadecanoyl, iso-C17) + Glycerol 3-phosphate → CMP + H+ + Phosphatidylglycerophosphate (15-methyl-hexadecanoyl, iso-C17) | cytosol | 2.7.8.5 | S_RS07685 or S_RS10825 | -
isoheptadecanoyl-Phosphatidylglycerophosphate phosphohydrolase | H2O + Phosphatidylglycerophosphate (15-methyl-hexadecanoyl, iso-C17) → Phosphatidylglycerol (15-methyl-hexadecanoyl, iso-C17) + phosphate | cytosol | 3.1.3.27 | S_RS01900 or S_RS07145 | -
isoheptadecanoyl-CDPdiacylglycerol-serine O-phosphatidyltransferase | CDP-1,2-diisoheptadecanoylglycerol (15-methyl-hexadecanoyl, iso-C17) + L-serine → CMP + H+ + Phosphatidylserine (15-methyl-hexadecanoyl, iso-C17) | cytosol | 2.7.8.8 | S_RS14790 | -
isoheptadecanoyl-phosphatidylserine decarboxylase | H+ + Phosphatidylserine (15-methyl-hexadecanoyl, iso-C17) → CO2 + Phosphatidylethanolamine (15-methyl-hexadecanoyl, iso-C17) | cytosol | 4.1.1.65 | S_RS23930 | -
Glycerol-3-Phosphate Dehydrogenase (NAD) | Glycerol 3-phosphate + NAD+ ⇌ Dihydroxyacetone phosphate + H+ + NADH | cytosol | 1.1.1.94 | S_RS21475 | -
Alkaline Phosphatase | Dihydroxyacetone phosphate + H2O → glycerone + phosphate | cytosol | 3.1.3.1 | S_RS01275 | -
glycerol-3-phosphate dehydrogenase (NADP) | Glycerol 3-phosphate + NADP+ → Dihydroxyacetone phosphate + H+ + NADPH | cytosol | 1.1.1.94 | S_RS21475 | -
glycerol-3-phosphate dehydrogenase (ubiquinone-8) | Glycerol 3-phosphate + Ubiquinone-8 → Dihydroxyacetone phosphate + Ubiquinol-8 | cytosol | 1.1.99.5 | S_RS12935 and S_RS12930 | -
glycerol-3-phosphate dehydrogenase (menaquinone-8) | Glycerol 3-phosphate + Menaquinone 8 → Dihydroxyacetone phosphate + Menaquinol 8 | cytosol | 1.1.99.5 | S_RS12935 and S_RS12930 | -
glycerol-3-phosphate dehydrogenase (demethylmenaquinone-8) | 2-Demethylmenaquinone 8 + Glycerol 3-phosphate → 2-Demethylmenaquinol 8 + Dihydroxyacetone phosphate | cytosol | 1.1.99.5 | S_RS12930 and S_RS12935 | -
glycerol 3 phosphate dehydrogenase FAD irreversible | FAD + Glycerol 3-phosphate → Dihydroxyacetone phosphate + FADH2 | cytosol | - | S_RS12935 or S_RS12930 | -
Phosphatidylserine syntase (n-C14:0) | CDP-1,2-ditetradecanoylglycerol + L-serine → CMP + H+ + phosphatidylserine (ditetradecanoyl, n-C14:0) | cytosol | 2.7.8.8 | S_RS14790 | -
Phosphatidylserine decarboxylase (n-C14:0) | H+ + phosphatidylserine (ditetradecanoyl, n-C14:0) → CO2 + phosphatidylethanolamine (ditetradecanoyl, n-C14:0) | cytosol | 4.1.1.65 | S_RS23930 | -
6-carboxyhexanoate-CoA ligase | ATP + CoA + Pimelate → AMP + Pimeloyl-CoA + Diphosphate | cytosol | 6.2.1.14 | - | -
diacylglycerol kinase (n-C12:0) | 1,2-Diacyl-sn-glycerol (didodecanoyl, n-C12:0) + ATP → ADP + H+ + 1,2-didodecanoyl-sn-glycerol 3-phosphate | cytosol | 2.7.1.107 | S_RS18550 | -
diacylglycerol kinase (n-C14:0) | 1,2-Diacyl-sn-glycerol (ditetradecanoyl, n-C14:0) + ATP → ADP + H+ + 1,2-ditetradecanoyl-sn-glycerol 3-phosphate | cytosol | 2.7.1.107 | S_RS18550 | -
diacylglycerol kinase (n-C14:1) | 1,2-Diacyl-sn-glycerol (ditetradec-7-enoyl, n-C14:1) + ATP → ADP + H+ + 1,2-ditetradec-7-enoyl-sn-glycerol 3-phosphate | cytosol | 2.7.1.107 | S_RS18550 | -
diacylglycerol kinase (n-C16:0) | 1,2-Diacyl-sn-glycerol (dihexadecanoyl, n-C16:0) + ATP → ADP + H+ + 1,2-dihexadecanoyl-sn-glycerol 3-phosphate | cytosol | 2.7.1.107 | S_RS18550 | -
diacylglycerol kinase (n-C16:1) | 1,2-Diacyl-sn-glycerol (dihexadec-9-enoyl, n-C16:1) + ATP → ADP + H+ + 1,2-dihexadec-9-enoyl-sn-glycerol 3-phosphate | cytosol | 2.7.1.107 | S_RS18550 | -
diacylglycerol kinase (n-C18:0) | 1,2-Diacyl-sn-glycerol (dioctadecanoyl, n-C18:0) + ATP → ADP + H+ + 1,2-dioctadecanoyl-sn-glycerol 3-phosphate | cytosol | 2.7.1.107 | S_RS18550 | -
diacylglycerol kinase (n-C18:1) | 1,2-Diacyl-sn-glycerol (dioctadec-11-enoyl, n-C18:1) + ATP → ADP + H+ + 1,2-dioctadec-11-enoyl-sn-glycerol 3-phosphate | cytosol | 2.7.1.107 | S_RS18550 | -
Glycerophosphodiester Phosphodiesterase (Glycerophosphocholine) | sn-Glycero-3-phosphocholine + H2O → Choline + Glycerol 3-phosphate + H+ | cytosol | 3.1.4.2, 3.1.4.46 | S_RS22430 or S_RS12920 | -
anteisoheptadecanoyl-Diacylglycerol kinase | 1,2-Dianteisoheptadecanoyl-sn-glycerol + ATP → ADP + H+ + 1,2-dianteisoheptadecanoyl-sn-glycerol 3-phosphate (14-methyl-hexadecanoyl, anteiso-C17) | cytosol | 2.7.1.107 | S_RS18550 | -
anteisopentadecanoyl-Diacylglycerol kinase | 1,2-Dianteisopentadecanoyl-sn-glycerol + ATP → ADP + H+ + 1,2-dianteisopentadecanoyl-sn-glycerol 3-phosphate (12-methyl-tetradecanoyl, anteiso-C15) | cytosol | 2.7.1.107 | S_RS18550 | -
isoheptadecanoyl-Diacylglycerol kinase | 1,2-Diisoheptadecanoyl-sn-glycerol + ATP → ADP + H+ + 1,2-diisoheptadecanoyl-sn-glycerol 3-phosphate (15-methyl-hexadecanoyl, iso-C17) | cytosol | 2.7.1.107 | S_RS18550 | -
isohexadecanoyl-Diacylglycerol kinase | 1,2-Diisohexadecanoyl-sn-glycerol + ATP → ADP + H+ + 1,2-diisohexadecanoyl-sn-glycerol 3-phosphate (14-methyl-pentadecanoyl, iso-C16) | cytosol | 2.7.1.107 | S_RS18550 | -
isopentadecanoyl-Diacylglycerol kinase | 1,2-Diisopentadecanoyl-sn-glycerol + ATP → ADP + H+ + 1,2-diisopentadecanoyl-sn-glycerol 3-phosphate (13-methyl-tetradecanoyl, iso-C15) | cytosol | 2.7.1.107 | S_RS18550 | -
isotetradecanoyl-Diacylglycerol kinase | 1,2-Diisotetradecanoyl-sn-glycerol + ATP → ADP + H+ + 1,2-diisotetradecanoyl-sn-glycerol 3-phosphate (12-methyl-tridecanoyl, iso-C14) | cytosol | 2.7.1.107 | S_RS18550 | -
Lysophospholipase L1 (2-acylglycerophosphoethanolamine, n-C12:0) | 1-Acyl-sn-glycero-3-phosphoethanolamine (n-C12:0) + H2O → laurate + sn-Glycero-3-phosphoethanolamine + H+ | cytosol | 3.1.1.5 | S_RS20080 | -
Glycerophosphodiester phosphodiesterase (Glycerophosphoethanolamine) | sn-Glycero-3-phosphoethanolamine + H2O → Ethanolamine + Glycerol 3-phosphate + H+ | cytosol | 3.1.4.46 | S_RS22430 or S_RS12920 | -
Lysophospholipase L1 (2-acylglycerophosphoethanolamine, n-C14:0) | 1-Acyl-sn-glycero-3-phosphoethanolamine (n-C14:0) + H2O → sn-Glycero-3-phosphoethanolamine + H+ + tetradecanoate (n-C14:0) | cytosol | 3.1.1.5 | S_RS20080 | -
Lysophospholipase L1 (2-acylglycerophosphoethanolamine, n-C14:1) | 1-Acyl-sn-glycero-3-phosphoethanolamine (n-C14:1) + H2O → sn-Glycero-3-phosphoethanolamine + H+ + tetradecenoate (n-C14:1) | cytosol | 3.1.1.5 | S_RS20080 | -
Lysophospholipase L1 (2-acylglycerophosphoethanolamine, n-C16:0) | 1-Acyl-sn-glycero-3-phosphoethanolamine (n-C16:0) + H2O → sn-Glycero-3-phosphoethanolamine + H+ + Hexadecanoate (n-C16:0) | cytosol | 3.1.1.5 | S_RS20080 | -
Lysophospholipase L1 (2-acylglycerophosphoethanolamine, n-C16:1) | 1-Acyl-sn-glycero-3-phosphoethanolamine (n-C16:1) + H2O → sn-Glycero-3-phosphoethanolamine + H+ + Hexadecenoate (n-C16:1) | cytosol | 3.1.1.5 | S_RS20080 | -
Lysophospholipase L1 (2-acylglycerophosphoethanolamine, n-C18:0) | 1-Acyl-sn-glycero-3-phosphoethanolamine (n-C18:0) + H2O → sn-Glycero-3-phosphoethanolamine + H+ + octadecanoate (n-C18:0) | cytosol | 3.1.1.5 | S_RS20080 | -
Lysophospholipase L1 (2-acylglycerophosphoethanolamine, n-C18:1) | 1-Acyl-sn-glycero-3-phosphoethanolamine (n-C18:1) + H2O → sn-Glycero-3-phosphoethanolamine + H+ + octadecenoate (n-C18:1) | cytosol | 3.1.1.5 | S_RS20080 | -
Lysophospholipase L1 (2-acylglycerophosphoglycerol, n-C12:0) | 1-Acyl-sn-glycero-3-phosphoglycerol (n-C12:0) + H2O → laurate + Glycerophosphoglycerol + H+ | cytosol | 3.1.1.5 | S_RS20080 | -
Glycerophosphodiester phosphodiesterase (Glycerophosphoglycerol) | Glycerophosphoglycerol + H2O → Glycerol 3-phosphate + Glycerol + H+ | cytosol | 3.1.4.46 | S_RS22430 or S_RS12920 | -
Lysophospholipase L1 (2-acylglycerophosphoglycerol, n-C14:0) | 1-Acyl-sn-glycero-3-phosphoglycerol (n-C14:0) + H2O → Glycerophosphoglycerol + H+ + tetradecanoate (n-C14:0) | cytosol | 3.1.1.5 | S_RS20080 | -
Lysophospholipase L1 (2-acylglycerophosphoglycerol, n-C14:1) | 1-Acyl-sn-glycero-3-phosphoglycerol (n-C14:1) + H2O → Glycerophosphoglycerol + H+ + tetradecenoate (n-C14:1) | cytosol | 3.1.1.5 | S_RS20080 | -
Lysophospholipase L1 (2-acylglycerophosphoglycerol, n-C16:0) | 1-Acyl-sn-glycero-3-phosphoglycerol (n-C16:0) + H2O → Glycerophosphoglycerol + H+ + Hexadecanoate (n-C16:0) | cytosol | 3.1.1.5 | S_RS20080 | -
Lysophospholipase L1 (2-acylglycerophosphoglycerol, n-C16:1) | 1-Acyl-sn-glycero-3-phosphoglycerol (n-C16:1) + H2O → Glycerophosphoglycerol + H+ + Hexadecenoate (n-C16:1) | cytosol | 3.1.1.5 | S_RS20080 | -
Lysophospholipase L1 (2-acylglycerophosphoglycerol, n-C18:0) | 1-Acyl-sn-glycero-3-phosphoglycerol (n-C18:0) + H2O → Glycerophosphoglycerol + H+ + octadecanoate (n-C18:0) | cytosol | 3.1.1.5 | S_RS20080 | -
Lysophospholipase L1 (2-acylglycerophosphoglycerol, n-C18:1) | 1-Acyl-sn-glycero-3-phosphoglycerol (n-C18:1) + H2O → Glycerophosphoglycerol + H+ + octadecenoate (n-C18:1) | cytosol | 3.1.1.5 | S_RS20080 | -
Lysophospholipase L2 (2-acylglycerophosphotidate, n-C12:0) | 2-dodecanoyl-sn-glycerol 3-phosphate + H2O → laurate + Glycerol 3-phosphate + 2 H+ | cytosol | 3.1.1.5 | S_RS20080 | -
Lysophospholipase L2 (2-acylglycerophosphotidate, n-C14:0) | 2-tetradecanoyl-sn-glycerol 3-phosphate + H2O → Glycerol 3-phosphate + 2 H+ + tetradecanoate (n-C14:0) | cytosol | 3.1.1.5 | S_RS20080 | -
Lysophospholipase L2 (2-acylglycerophosphotidate, n-C14:1) | 2-tetradec-7-enoyl-sn-glycerol 3-phosphate + H2O → Glycerol 3-phosphate + 2 H+ + tetradecenoate (n-C14:1) | cytosol | 3.1.1.5 | S_RS20080 | -
Lysophospholipase L2 (2-acylglycerophosphotidate, n-C16:0) | 2-hexadecanoyl-sn-glycerol 3-phosphate + H2O → Glycerol 3-phosphate + 2 H+ + Hexadecanoate (n-C16:0) | cytosol | 3.1.1.5 | S_RS20080 | -
Lysophospholipase L2 (2-acylglycerophosphotidate, n-C16:1) | 2-hexadec-9-enoyl-sn-glycerol 3-phosphate + H2O → Glycerol 3-phosphate + 2 H+ + Hexadecenoate (n-C16:1) | cytosol | 3.1.1.5 | S_RS20080 | -
Lysophospholipase L2 (2-acylglycerophosphotidate, n-C18:0) | 2-octadecanoyl-sn-glycerol 3-phosphate + H2O → Glycerol 3-phosphate + 2 H+ + octadecanoate (n-C18:0) | cytosol | 3.1.1.5 | S_RS20080 | -
Lysophospholipase L2 (2-acylglycerophosphotidate, n-C18:1) | 2-octadec-11-enoyl-sn-glycerol 3-phosphate + H2O → Glycerol 3-phosphate + 2 H+ + octadecenoate (n-C18:1) | cytosol | 3.1.1.5 | S_RS20080 | -
Lysophospholipase L2 (2-acylglycerophosphoethanolamine, n-C12:0) | 2-Acyl-sn-glycero-3-phosphoethanolamine (n-C12:0) + H2O → laurate + sn-Glycero-3-phosphoethanolamine + H+ | cytosol | 3.1.1.5 | S_RS20080 | -
Lysophospholipase L2 (2-acylglycerophosphoethanolamine, n-C14:0) | 2-Acyl-sn-glycero-3-phosphoethanolamine (n-C14:0) + H2O → sn-Glycero-3-phosphoethanolamine + H+ + tetradecanoate (n-C14:0) | cytosol | 3.1.1.5 | S_RS20080 | -
Lysophospholipase L2 (2-acylglycerophosphoethanolamine, n-C14:1) | 2-Acyl-sn-glycero-3-phosphoethanolamine (n-C14:1) + H2O → sn-Glycero-3-phosphoethanolamine + H+ + tetradecenoate (n-C14:1) | cytosol | 3.1.1.5 | S_RS20080 | -
Lysophospholipase L2 (2-acylglycerophosphoethanolamine, n-C16:0) | 2-Acyl-sn-glycero-3-phosphoethanolamine (n-C16:0) + H2O → sn-Glycero-3-phosphoethanolamine + H+ + Hexadecanoate (n-C16:0) | cytosol | 3.1.1.5 | S_RS20080 | -
Lysophospholipase L2 (2-acylglycerophosphoethanolamine, n-C16:1) | 2-Acyl-sn-glycero-3-phosphoethanolamine (n-C16:1) + H2O → sn-Glycero-3-phosphoethanolamine + H+ + Hexadecenoate (n-C16:1) | cytosol | 3.1.1.5 | S_RS20080 | -
Lysophospholipase L2 (2-acylglycerophosphoethanolamine, n-C18:0) | 2-Acyl-sn-glycero-3-phosphoethanolamine (n-C18:0) + H2O → sn-Glycero-3-phosphoethanolamine + H+ + octadecanoate (n-C18:0) | cytosol | 3.1.1.5 | S_RS20080 | -
Lysophospholipase L2 (2-acylglycerophosphoethanolamine, n-C18:1) | 2-Acyl-sn-glycero-3-phosphoethanolamine (n-C18:1) + H2O → sn-Glycero-3-phosphoethanolamine + H+ + octadecenoate (n-C18:1) | cytosol | 3.1.1.5 | S_RS20080 | -
Lysophospholipase L2 (2-acylglycerophosphoglycerol, n-C12:0) | 2-Acyl-sn-glycero-3-phosphoglycerol (n-C12:0) + H2O → laurate + Glycerophosphoglycerol + H+ | cytosol | 3.1.1.5 | S_RS20080 | -
Lysophospholipase L2 (2-acylglycerophosphoglycerol, n-C14:0) | 2-Acyl-sn-glycero-3-phosphoglycerol (n-C14:0) + H2O → Glycerophosphoglycerol + H+ + tetradecanoate (n-C14:0) | cytosol | 3.1.1.5 | S_RS20080 | -
Lysophospholipase L2 (2-acylglycerophosphoglycerol, n-C14:1) | 2-Acyl-sn-glycero-3-phosphoglycerol (n-C14:1) + H2O → Glycerophosphoglycerol + H+ + tetradecenoate (n-C14:1) | cytosol | 3.1.1.5 | S_RS20080 | -
Lysophospholipase L2 (2-acylglycerophosphoglycerol, n-C16:0) | 2-Acyl-sn-glycero-3-phosphoglycerol (n-C16:0) + H2O → Glycerophosphoglycerol + H+ + Hexadecanoate (n-C16:0) | cytosol | 3.1.1.5 | S_RS20080 | -
Lysophospholipase L2 (2-acylglycerophosphoglycerol, n-C16:1) | 2-Acyl-sn-glycero-3-phosphoglycerol (n-C16:1) + H2O → Glycerophosphoglycerol + H+ + Hexadecenoate (n-C16:1) | cytosol | 3.1.1.5 | S_RS20080 | -
Lysophospholipase L2 (2-acylglycerophosphoglycerol, n-C18:0) | 2-Acyl-sn-glycero-3-phosphoglycerol (n-C18:0) + H2O → Glycerophosphoglycerol + H+ + octadecanoate (n-C18:0) | cytosol | 3.1.1.5 | S_RS20080 | -
Lysophospholipase L2 (2-acylglycerophosphoglycerol, n-C18:1) | 2-Acyl-sn-glycero-3-phosphoglycerol (n-C18:1) + H2O → Glycerophosphoglycerol + H+ + octadecenoate (n-C18:1) | cytosol | 3.1.1.5 | S_RS20080 | -